AGORA2 Erysipelotrichaceae nov ERR2221179: NAD metabolism
Organism: Erysipelotrichaceae nov ERR2221179
10 reactions and 8 genes.

1. NAD Kinase (NADK), EC 2.7.1.23
   ATP + NAD+ => ADP + H+ + NADP+  (cytosol)
   Genes: ERR2221179.contigs.RAST.CDS.61

2. NAD kinase (dTTP) (NADK2), EC 2.7.1.23
   dTTP + NAD+ => dTDP + H+ + NADP+  (cytosol)
   Genes: ERR2221179.contigs.RAST.CDS.61

3. Purine-Nucleoside Phosphorylase (PNP), EC 2.4.2.-, 2.4.2.1
   phosphate + N-Ribosylnicotinamide <=> H+ + Nicotinamide + alpha-D-Ribose 1-phosphate  (cytosol)
   Genes: ERR2221179.contigs.RAST.CDS.591 or ERR2221179.contigs.RAST.CDS.457 or ERR2221179.contigs.RAST.CDS.684

4. nicotinamidase (NNAM), EC 3.5.1.19
   H2O + Nicotinamide => Nicotinate + Ammonium  (cytosol)
   Genes: ERR2221179.contigs.RAST.CDS.1844

5. NAPRTase (NAPRT), EC 2.4.2.11
   H+ + Nicotinate + 5-Phospho-alpha-D-ribose 1-diphosphate => Nicotinate D-ribonucleotide + Diphosphate  (cytosol)
   Genes: ERR2221179.contigs.RAST.CDS.1843

6. Nicotinate-Nucleotide Adenylyltransferase (NNATr), EC 2.7.7.1, 2.7.7.18
   ATP + H+ + Nicotinate D-ribonucleotide => Deamino-NAD+ + Diphosphate  (cytosol)
   Genes: ERR2221179.contigs.RAST.CDS.2596

7. NAD synthase (nh3) (NADS1), EC 6.3.1.5, 6.3.5.1
   ATP + Deamino-NAD+ + Ammonium => AMP + H+ + NAD+ + Diphosphate  (cytosol)
   Genes: ERR2221179.contigs.RAST.CDS.674

8. NAD Synthase (Glutamine-Hydrolysing) (NADS2), EC 6.3.5.1
   ATP + Deamino-NAD+ + L-glutamine + H2O => AMP + L-glutamate + H+ + NAD+ + Diphosphate  (cytosol)
   Genes: ERR2221179.contigs.RAST.CDS.674

9. Nicotinate-nucleotide dimethylbenzimidazole phosphoribosyltransferase (NNDMBRT), EC 2.4.2.21
   5,6-Dimethylbenzimidazole + Nicotinate D-ribonucleotide => N1-(5-Phospho-alpha-D-ribosyl)-5,6-dimethylbenzimidazole + H+ + Nicotinate  (cytosol)

10. nucleotide phosphatase (NP1_r), EC 2.4.2.1
   H+ + Nicotinate + alpha-D-Ribose 1-phosphate <=> Nicotinate D-ribonucleoside + phosphate  (cytosol)
   Genes: ERR2221179.contigs.RAST.CDS.684 or ERR2221179.contigs.RAST.CDS.457 or ERR2221179.contigs.RAST.CDS.591